Bisphenol degradation in Edwardsiella tarda (strain EIB202)
Subsystem of Path2Models BMID000000140397, a genome-scale metabolic model of Edwardsiella tarda (strain EIB202). It holds 1 reaction and 1 gene.
The model assigns no subsystems; reactions are grouped by the KEGG pathway of their KEGG reaction, so a group may be only a fragment of its pathway. Arrows are two-way because the pipeline did not curate directions.

1. R09105 (MNXR18600_i), EC 3.1.1.-
   H(+) + 4-hydroxybenzoate + hydroquinone <=> 4-Hydroxyphenyl-4-hydroxybenzoate + H2O  (intracellular)
   Genes: ETAE_2671
   KEGG R09105